One subsystem of KBase model GCF_000807255.1, a genome-scale metabolic model of Clostridium pasteurianum DSM 525 = ATCC 6013: 5 reactions and 13 genes.
The model file names no subsystems; reactions are grouped by the subsystem or pathway that their identifiers have in BiGG, VMH, KEGG or MetaCyc, so a group may be only a fragment of its pathway.

1. Biotin synthase, EC 2.8.1.6
   S-Adenosyl-L-methionine + S + Dethiobiotin → L-Methionine + H+ + BIOT + 5'-Deoxyadenosine  (cytosol)
   Genes: CLPA_RS02995

2. 2C-methyl-D-erythritol 2,4 cyclodiphosphate dehydratase
   NADH + H+ + 2-C-methyl-D-erythritol2-4-cyclodiphosphate → H2O + NAD + 1-Hydroxy-2-methyl-2-butenyl 4-diphosphate  (cytosol)
   Genes: CLPA_RS09920

3. S-adenosylmethione:2-demethylmenaquinone methyltransferase
   S-Adenosyl-L-methionine + 2-Demethylmenaquinone 8 → S-Adenosyl-homocysteine + H+ + Menaquinone 8  (cytosol)
   Genes: CLPA_RS04440

4. Cobalt-precorrin-2 C(20)-methyltransferase, EC 2.1.1.151
   S-Adenosyl-L-methionine + 2 H+ + Cobalt-precorrin 2 ⇌ S-Adenosyl-homocysteine + Cobalt-precorrin 3  (cytosol)
   Genes: CLPA_RS06110

5. thiazole phosphate synthesis
   ATP + L-Tyrosine + L-Cysteine + 1-deoxy-D-xylulose5-phosphate → H2O + CO2 + PPi + AMP + L-Alanine + 2 H+ + 4-Methyl-5--2-phosphoethyl-thiazole + 4-Hydroxy-benzylalcohol  (cytosol)
   Genes: CLPA_RS16220 and CLPA_RS15935 and CLPA_RS00655 and CLPA_RS07845 and CLPA_RS01490 and CLPA_RS10465 and CLPA_RS02185 and CLPA_RS08170 and CLPA_RS17160

Subsystem: Cofactor and Prosthetic Group Biosynthesis